Sulfur metabolism in an organism or community that the file does not name
Subsystem of Pf_fromGenome_PpBiomass_gapfilled_ATPM_v6 (auz107/DS_Lab), a genome-scale metabolic model of an organism or community that the file does not name. It holds 4 reactions and 7 genes.
The model file names no subsystems; reactions are grouped by the subsystem or pathway that their identifiers have in BiGG, VMH, KEGG or MetaCyc, so a group may be only a fragment of its pathway.

- HCN + H2S2O3 <-> Thiocyanate + Sulfite in the cytosol_0. thiosulfate:cyanide sulfurtranserase (EC 2.8.1.1), encoded by kb|g.392.peg.5654.
- 3 NADP + H2S + 3 H2O <-> Sulfite + 4 H+ + 3 NADPH in the cytosol_0. hydrogen-sulfide:NADP+ oxidoreductase (EC 1.8.1.2, 1.8.2.2), encoded by kb|g.392.peg.2197 and unknown gene.
- trdrd + 3-phosphoadenylylsulfate -> Adenosine 3-5-bisphosphate + Sulfite + trdox in the cytosol_0. adenosine 3',5'-bisphosphate,sulfite:oxidized-thioredoxin oxidoreductase (EC 1.8.4.8), encoded by kb|g.392.peg.4955 and kb|g.392.peg.4955.
- O2 + methanesulfonate + FMNH2 -> Sulfite + Formaldehyde + FMN + H2O in the cytosol_0. FMNH2-dependent monooxygenase (methanesulfonate) (EC 1.14.14.34), encoded by kb|g.392.peg.5677 or kb|g.392.peg.1534 or kb|g.392.peg.1303 or kb|g.392.peg.3012.

Genes: kb|g.392.peg.5654, kb|g.392.peg.4955, kb|g.392.peg.5677, kb|g.392.peg.1534, kb|g.392.peg.1303, kb|g.392.peg.3012, kb|g.392.peg.2197